Nitrogen metabolism in an organism or community that the file does not name
Subsystem of 1496.6006.PATRIC.KEGGprot.bhi (csbl/cdifficile_diet_interactions), a genome-scale metabolic model of an organism or community that the file does not name. It holds 7 reactions and 19 genes.
The model file names no subsystems; reactions are grouped by the subsystem or pathway that their identifiers have in BiGG, VMH, KEGG or MetaCyc, so a group may be only a fragment of its pathway.
Identifiers like cdf:CD630_35910 are KEGG genes, often of other species, which seem to stand in for this genome's matching genes.

1. ATP:carbamate phosphotransferase, EC 2.7.2.2
   Carbamate + ATP ⇌ ADP + Carbamoylphosphate  (cytosol)
   Genes: cdf:CD630_35910 or cdf:CD630_35900 or ctc:CTC_01706 or haxi:HAALTHF_04080n or cdf:CD630_35890 or cdf:CD630_35880

2. ethylnitronate:oxygen 2-oxidoreductase (nitrite-forming), EC 1.13.12.16
   Ethylnitronate + O2 + H+ + FMNH2 ⇌ H2O + FMN + Acetaldehyde + Nitrite  (cytosol)
   Genes: amij:EQM06_11510 or pdc:CDIF630_02349

3. ammonium-hydroxide:NADP+ oxidoreductase, EC 1.7.1.4
   Nitrite + 3 NADH + 4 H+ → NH4OH + H2O + 3 NAD  (cytosol)
   Genes: fva:FV113G1_06790 or cbj:H04402_01403 or cad:Curi_c17840 or ctc:CTC_02521

4. Ferredoxin--Nitrite Reductase, EC 1.7.7.1
   7 H+ + Nitrite + 6 Reducedferredoxin ⇌ 2 H2O + NH3 + 6 Oxidizedferredoxin  (cytosol)
   Genes: cdf:CD630_24310

5. reduced ferredoxin:dinitrogen oxidoreductase (ATP-hydrolysing), EC 1.18.6.1
   N2 + 16 H2O + 16 ATP + 8 Reducedferredoxin ⇌ H2 + 16 ADP + 16 Phosphate + 2 NH3 + 6 H+ + 8 Oxidizedferredoxin  (cytosol)
   Genes: metf:CFE53_03355 or mzi:HWN40_01995 or cac:CA_C0253

6. Nitrile aminohydrolase, EC 3.5.5.1, 3.5.5.2, 3.5.5.5
   R-CN + 2 H2O ⇌ NH3 + Carboxylic acid  (cytosol)
   Genes: lrs:PX52LOC_04805 or cdf:CD630_28420

7. Hydroxylamine Reductase (Nadh), EC 1.7.1.10, 1.7.99.1
   Hydroxylamine + NADH + 2 H+ → H2O + NAD + NH3  (cytosol)
   Genes: cdf:CD630_21680